C4 photosynthetic carbon assimilation cycle, NADP-ME type in Phycisphaera mikurensis
Subsystem of Phycisphaera-mikurensis (paromita98/RECONSTRUCTION-OF-GENOME-SCALE-METABOLIC-MODEL), a genome-scale metabolic model of Phycisphaera mikurensis. It holds 5 reactions and 4 genes.

- H+ + H2CO3 <-> CO2 + H2O in the cytosol. carbonate hydro-lyase (carbon-dioxide-forming) (EC 4.2.1.1), encoded by NC_017080_1_1963276_1964472.
- NADP + L-Malate -> CO2 + Pyruvate + NADPH in the cytosol. (S)-Malate:NADP+ oxidoreductase(oxaloacetate-decarboxylating) (EC 1.1.1.40), no gene assigned.
- Pyruvate + ATP + Phosphate -> 2 H+ + AMP + PPi + Phosphoenolpyruvate in the cytosol. ATP:pyruvate,phosphate phosphotransferase (EC 2.7.9.1), encoded by NC_017080_1_1124784_1127390.
- CO2 + H2O + Phosphoenolpyruvate -> H+ + Phosphate + Oxaloacetate in the cytosol. phosphate:oxaloacetate carboxy-lyase (adding phosphate;phosphoenolpyruvate-forming) (EC 4.1.1.31), encoded by NC_017080_1_703630_700982.
- H+ + Oxaloacetate -> CO2 + Pyruvate in the cytosol. oxaloacetate carboxy-lyase (pyruvate-forming) (EC 4.1.1.112, 4.1.1.3, 7.2.4.2), encoded by NC_017080_1_1843150_1844703.

Genes: NC_017080_1_1963276_1964472, NC_017080_1_1124784_1127390, NC_017080_1_1843150_1844703, NC_017080_1_703630_700982